Riboflavin metabolism in Anaerococcus tetradius
Subsystem of 33036.3 (emmamglass/ProbioticsAndWomensHealth), a genome-scale metabolic model of Anaerococcus tetradius. It holds 9 reactions and 13 genes.
The model file names no subsystems; reactions are grouped by the subsystem or pathway that their identifiers have in BiGG, VMH, KEGG or MetaCyc, so a group may be only a fragment of its pathway.
Identifiers like bthv:CQJ30_07105 are KEGG genes, often of other species, which seem to stand in for this genome's matching genes.

1. 5-amino-6-(5-phosphoribitylamino)uracil phosphatase, EC 3.1.3.-, 3.1.3.104
   5-Amino-6--5-phosphoribitylaminouracil + H2O => 4--1-D-Ribitylamino-5-aminouracil + Phosphate  (cytosol)
   Genes: bthv:CQJ30_07105 or lwi:UE46_13410 or bson:S101395_04515 or bay:RBAM_011130 or bmet:BMMGA3_09445 or fpei:C4N17_02790 or mcak:MCCS_08180

2. 5-amino-6-(D-ribitylamino)uracil butanedionetransferase, EC 2.5.1.78
   3-4-dihydroxy-2-butanone4-phosphate + 4--1-D-Ribitylamino-5-aminouracil => 6-7-Dimethyl-8--1-D-ribityllumazine + 2 H2O + Phosphate + H+  (cytosol)
   Genes: apr:Apre_1158

3. 6,7-Dimethyl-8-(1-D-ribityl)lumazine:6,7-dimethyl-8-(1-D-ribityl), EC 2.5.1.9
   H+ + 2 6-7-Dimethyl-8--1-D-ribityllumazine => Riboflavin + 4--1-D-Ribitylamino-5-aminouracil  (cytosol)
   Genes: apr:Apre_1160

4. ATP:riboflavin 5'-phosphotransferase, EC 2.7.1.26
   Riboflavin + ATP <=> FMN + ADP  (cytosol)
   Genes: apr:Apre_0613 or sbr:SY1_23010

5. ATP:FMN adenylyltransferase, EC 2.7.7.2
   ATP + FMN => PPi + FAD  (cytosol)
   Genes: apr:Apre_0613 or sbr:SY1_23010

6. 5-Amino-6-(5-Phosphoribitylamino)Uracil:Nadp+ 1'-Oxidoreductase, EC 1.1.1.193
   NADP + 5-Amino-6--5-phosphoribitylaminouracil <=> NADPH + H+ + 5-Amino-6--5-phosphoribosylaminouracil  (cytosol)
   Genes: apr:Apre_1161

7. 3,4-Dihydroxy-2-butanone 4-phosphate synthase, EC 4.1.99.12
   D-Ribulose5-phosphate => Formate + H+ + 3-4-dihydroxy-2-butanone4-phosphate  (cytosol)
   Genes: apr:Apre_1159

8. GTP 7,8-8,9-dihydrolase (diphosphate-forming), EC 3.5.4.25
   3 H2O + GTP => PPi + Formate + 3 H+ + 2,5-Diamino-6-(5'-phosphoribosylamino)-4-pyrimidineone  (cytosol)
   Genes: apr:Apre_1159

9. 2,5-Diamino-6-hydroxy-4-(5-phosphoribosylamino)-pyrimidine 2-aminohydrolase, EC 3.5.4.26
   2,5-Diamino-6-(5'-phosphoribosylamino)-4-pyrimidineone + H2O + H+ => 5-Amino-6--5-phosphoribosylaminouracil + NH3  (cytosol)
   Genes: apr:Apre_1161

Genes: bthv:CQJ30_07105, lwi:UE46_13410, bson:S101395_04515, bay:RBAM_011130, bmet:BMMGA3_09445, fpei:C4N17_02790, mcak:MCCS_08180, apr:Apre_1158, apr:Apre_0613, sbr:SY1_23010, apr:Apre_1161, apr:Apre_1160, apr:Apre_1159